Cardiolipin Biosynthesis CL(11:0/14:0/19:0/i-22:0) (SMP0184071)

Organism: Homo sapiens
Category: Metabolite Pathway / Metabolic

Description:
Cardiolipin (CL) is an important component of the inner mitochondrial membrane where it constitutes about 20% of the total lipid composition. It is essential for the optimal function of numerous enzymes that are involved in mitochondrial energy metabolism (Wikipedia). Cardiolipin biosynthesis occurs mainly in the mitochondria, but there also exists an alternative synthesis route for CDP-diacylglycerol that takes place in the endoplasmic reticulum. This second route may supplement this pathway. All membrane-localized enzymes are coloured dark green in the image. First, dihydroxyacetone phosphate (or glycerone phosphate) from glycolysis is used by the cytosolic enzyme glycerol-3-phosphate dehydrogenase [NAD(+)] to synthesize sn-glycerol 3-phosphate. Second, the mitochondrial outer membrane enzyme glycerol-3-phosphate acyltransferase esterifies an acyl-group to the sn-1 position of sn-glycerol 3-phosphate to form 1-acyl-sn-glycerol 3-phosphate (lysophosphatidic acid or LPA). Third, the enzyme 1-acyl-sn-glycerol-3-phosphate acyltransferase converts LPA into phosphatidic acid (PA or 1,2-diacyl-sn-glycerol 3-phosphate) by esterifying an acyl-group to the sn-2 position of the glycerol backbone. PA is then transferred to the inner mitochondrial membrane to continue cardiolipin synthesis. Fourth, magnesium-dependent phosphatidate cytidylyltransferase catalyzes the conversion of PA into CDP-diacylglycerol. Fifth, CDP-diacylglycerol--glycerol-3-phosphate 3-phosphatidyltransferase synthesizes phosphatidylglycerophosphate (PGP). Sixth, phosphatidylglycerophosphatase and protein-tyrosine phosphatase dephosphorylates PGP to form phosphatidylglycerol (PG). Last, cardiolipin synthase catalyzes the synthesis of cardiolipin by transferring a phosphatidyl group from a second CDP-diacylglycerol to PG. It requires a divalent metal cation cofactor.

References:
PMID 16678169, PMID 21173190, PMID 22409430, PMID 18238778, PMID 24549054, PMID 7772607, PMID 14702039, PMID 17974005